Porphyrin and chlorophyll metabolism in Lactiplantibacillus plantarum LP91
Subsystem of Lactobacillus plantarum LP91 (Tjmoutinho/Lactobacillus), a genome-scale metabolic model of Lactiplantibacillus plantarum LP91. It holds 17 reactions and 4 genes.
The model file names no subsystems; reactions are grouped by the subsystem or pathway that their identifiers have in BiGG, VMH, KEGG or MetaCyc, so a group may be only a fragment of its pathway.

- ATP + L-Glutamate + tRNA-Glu => PPi + AMP + H+ + L-Glutamyl-tRNA-Glu in the cytosol. L-Glutamate:tRNA(Glu) ligase (AMP-forming) (EC 6.1.1.17, 6.1.1.24), encoded by 1403542_._3_._peg_._460.
- 2 H+ + Cobalt-precorrin 8 <=> Cobyrinate in the cytosol. precorrin-8X methylmutase (EC 5.4.1.2, 5.4.99.60), encoded by 1403542_._3_._peg_._547.
- 3 H+ + Precorrin 8 <=> Hydrogenobyrinate in the cytosol. Precorrin 8X 11,12-methylmutase (EC 5.4.1.2, 5.4.99.61), encoded by 1403542_._3_._peg_._547.
- Protoporphyrin + Fe2+ <=> Heme + 2 H+ in the cytosol. protoheme ferro-lyase (protoporphyrin-forming) (EC 4.99.1.1), encoded by 1403542_._3_._peg_._949.
- ATP + H+ + Cobinamide => Triphosphate + Adenosyl cobinamide in the cytosol. ATP:cobinamide Cobeta-adenosyltransferase (EC 2.5.1.17), no gene assigned.
- ATP + Adenosyl cobinamide <=> ADP + H+ + Adenosyl cobinamide phosphate in the cytosol. Adenosyl cobinamide kinase (EC 2.7.1.156), encoded by 1403542_._3_._peg_._2673.
- GTP + Adenosyl cobinamide <=> GDP + H+ + Adenosyl cobinamide phosphate in the cytosol. rxn04413 (EC 2.7.1.156), encoded by 1403542_._3_._peg_._2673.
- GTP + Adenosyl cobinamide phosphate => PPi + H+ + Adenosylcobinamide-GDP in the cytosol. Adenosyl cobinamide phosphate guanyltransferase (EC 2.7.7.62), no gene assigned.
- alpha-Ribazole + Adenosylcobinamide-GDP => H+ + GMP + Calomide in the cytosol. Adenosylcobalamin 5'-phosphate synthase (EC 2.7.8.26), no gene assigned.
- 6 H2O + 2 Protoporphyrin => 3 O2 + 2 ProtoporphyrinogenIX in the cytosol. Protoporphyrinogen-IX:oxygen oxidoreductase (EC 1.3.3.4), no gene assigned.
- 2 H2O + 2 CO2 + ProtoporphyrinogenIX => O2 + 2 H+ + CoproporphyrinogenIII in the cytosol. Coproporphyrinogen:oxygen oxidoreductase(decarboxylating) (EC 1.3.3.3), no gene assigned.
- 4 CO2 + CoproporphyrinogenIII => 4 H+ + UroporphyrinogenIII in the cytosol. Uroporphyrinogen-III carboxy-lyase (EC 4.1.1.37), no gene assigned.
- 2 S-Adenosyl-L-methionine + UroporphyrinogenIII => 2 S-Adenosyl-homocysteine + H+ + Precorrin 2 in the cytosol. S-Adenosyl-L-methionine:uroporphyrin-III C-methyltransferase (EC 2.1.1.107), no gene assigned.
- NAD + Precorrin 2 => NADH + 2 H+ + Sirohydrochlorin in the cytosol. S-Adenosyl-L-methionine:uroporphyrin-III C-methyltransferase (EC 1.3.1.76), no gene assigned.
- Sirohydrochlorin + Fe2+ => 2 H+ + Siroheme in the cytosol. S-Adenosyl-L-methionine:uroporphyrin-III C-methyltransferase (EC 4.99.1.4), no gene assigned.
- Nicotinate ribonucleotide + Dimethylbenzimidazole => H+ + Niacin + alpha-Ribazole 5'-phosphate in the cytosol. Nicotinate-nucleotide:dimethylbenzimidazole phospho-D-ribosyltransferase (EC 2.4.2.21), no gene assigned.
- H2O + alpha-Ribazole 5'-phosphate => Phosphate + alpha-Ribazole in the cytosol. alpha-ribazole 5-phosphate phosphatase (EC 3.1.3.73), no gene assigned.

Genes: 1403542_._3_._peg_._460, 1403542_._3_._peg_._2673, 1403542_._3_._peg_._547, 1403542_._3_._peg_._949